Cardiolipin Biosynthesis CL(8:0/13:0/i-14:0/20:0) (SMP0669157)

Organism: Rattus norvegicus
Category: Metabolite Pathway / Metabolic
Propagated by homology from SMP0227772

Description:
Cardiolipin (CL) is an important component of the inner mitochondrial membrane where it constitutes about 20% of the total lipid composition. It is essential for the optimal function of numerous enzymes that are involved in mitochondrial energy metabolism (Wikipedia). Cardiolipin biosynthesis occurs mainly in the mitochondria, but there also exists an alternative synthesis route for CDP-diacylglycerol that takes place in the endoplasmic reticulum. This second route may supplement this pathway. All membrane-localized enzymes are coloured dark green in the image. First, dihydroxyacetone phosphate (or glycerone phosphate) from glycolysis is used by the cytosolic enzyme glycerol-3-phosphate dehydrogenase [NAD(+)] to synthesize sn-glycerol 3-phosphate. Second, the mitochondrial outer membrane enzyme glycerol-3-phosphate acyltransferase esterifies an acyl-group to the sn-1 position of sn-glycerol 3-phosphate to form 1-acyl-sn-glycerol 3-phosphate (lysophosphatidic acid or LPA). Third, the enzyme 1-acyl-sn-glycerol-3-phosphate acyltransferase converts LPA into phosphatidic acid (PA or 1,2-diacyl-sn-glycerol 3-phosphate) by esterifying an acyl-group to the sn-2 position of the glycerol backbone. PA is then transferred to the inner mitochondrial membrane to continue cardiolipin synthesis. Fourth, magnesium-dependent phosphatidate cytidylyltransferase catalyzes the conversion of PA into CDP-diacylglycerol. Fifth, CDP-diacylglycerol--glycerol-3-phosphate 3-phosphatidyltransferase synthesizes phosphatidylglycerophosphate (PGP). Sixth, phosphatidylglycerophosphatase and protein-tyrosine phosphatase dephosphorylates PGP to form phosphatidylglycerol (PG). Last, cardiolipin synthase catalyzes the synthesis of cardiolipin by transferring a phosphatidyl group from a second CDP-diacylglycerol to PG. It requires a divalent metal cation cofactor.

References:
PMID 15057822, PMID 22673903, PMID 15489334, PMID 15632090